29385.324 (emmamglass/PATHGENN), a genome-scale metabolic model of Staphylococcus saprophyticus: subsystems with one or two reactions
The model file names no subsystems; reactions are grouped by the subsystem or pathway that their identifiers have in BiGG, VMH, KEGG or MetaCyc, so a group may be only a fragment of its pathway.
Gene identifiers with a prefix, such as ssp:SSP2281, appear to be sequence matches in KEGG and can belong to other species.

trehalose degradation I (low osmolarity)
- H2O + Trehalose 6-phosphate ⇌ beta-D-Glucose + beta-D-Glucose 6-phosphate in the cytosol. R06113 (EC 3.2.1.122, 3.2.1.93), encoded by ssp:SSP2281.

Phenylpropanoid biosynthesis
- beta-D-Glucosyl-2-coumarinate + H2O ⇌ 2-Coumarinate + beta-D-Glucose in the cytosol. Beta-D-Glucosyl-2-Coumarinate Glucohydrolase (EC 3.2.1.21), encoded by now:GBF35_11770 or noa:BKM31_32915.
- 5-Hydroxyferuloyl-CoA + S-Adenosyl-L-methionine ⇌ Sinapoyl-CoA + S-Adenosyl-homocysteine + H+ in the cytosol. S-Adenosyl-L-Methionine:Caffeoyl-Coa 3-O-Methyltransferase (EC 2.1.1.104), encoded by bce:BC4378.

superpathway of cytosolic glycolysis (plants), pyruvate dehydrogenase and TCA cycle
- CoA + NAD + 2-Oxoglutarate ⇌ Succinyl-CoA + NADH + CO2 in the cytosol. 2-Oxoglutarate dehydrogenase complex (EC 1.2.1.M9, 1.2.4.2, 1.8.1.4), encoded by ssp:SSP1325 or ssp:SSP1237 or ssp:SSP1326 or ssp:SSP1693 or grc:GI584_10235.

lactose degradation II
- 3-Ketolactose + H2O ⇌ 3-Keto-beta-D-galactose + beta-D-Glucose in the cytosol. 3-Ketolactose Hydrolase (EC 3.2.1.23), encoded by mbas:ALGA_0699 or ssp:SSP0105.

N-Glycan biosynthesis
- Dolichyl phosphate + H+ + GDP-mannose ⇌ Dolichyl phosphate D-mannose + GDP in the cytosol. GDPmannose:dolichyl-phosphate O-beta-D-mannosyltransferase (EC 2.4.1.83), encoded by cni:Calni_1289.

citrate lyase activation
- Dephospho-CoA + ATP ⇌ 2'-(5''-triphosphoribosyl)-3'-dephospho-CoA + Adenine in the cytosol. Atp:3'-Dephospho-Coa 5-Triphosphoribosyltransferase (EC 2.4.2.52, 2.7.8.25), encoded by auh:AWM75_07060.

pyruvate fermentation to acetate and lactate I
- NAD + CoA + Pyruvate ⇌ NADH + CO2 + Acetyl-CoA in the cytosol. Pyruvate Dehydrogenase (EC 1.2.1.-, 1.2.1.M10, 1.2.4.1), encoded by ssp:SSP1696 or ssp:SSP1237 or ssp:SSP1695 or ssp:SSP1693 or ssp:SSP1694 or grc:GI584_10235.

Lipopolysaccharide biosynthesis
- UDP-2,3-bis(3-hydroxytetradecanoyl)glucosamine + Lipid X ⇌ Lipid A disaccharide + UDP in the cytosol. Udp-2,3-Bis(3-Hydroxytetradecanoyl)Glucosamine:2,3-Bis-(3-Hydroxytetradecanoyl)-Alpha-D-Glucosaminyl-1-Phosphate 2,3-Bis(3-Hydroxytetradecanoyl)-Glucosaminyltransferase (EC 2.4.1.182), encoded by bacc:BRDCF_p905.
- KDO + CTP → CMP-KDO + PPi + H+ in the cytosol. CTP:3-deoxy-D-manno-octulosonate cytidylyltransferase (EC 2.7.7.38), encoded by lyj:FKV23_08795.

Lipoic acid metabolism
- (R)-Lipoic acid + ATP → PPi + Lipoyl-AMP in the cytosol. ATP:lipoate adenylyltransferase (EC 2.7.7.63), encoded by elm:ELI_1701 or chy:CHY_0495 or ssp:SSP1757.
- Lipoyl-AMP + Apoprotein ⇌ Protein N6-(lipoyl)lysine + AMP + 2 H+ in the cytosol. rxn07585 (EC 2.7.7.63), encoded by elm:ELI_1701 or chy:CHY_0495 or ssp:SSP1757.

Butirosin and neomycin biosynthesis
- NADPH + FMN + H+ ⇌ NADP + FMNH2 in the cytosol. FMN reductase (EC 1.5.1.-, 1.5.1.29, 1.5.1.38), encoded by ssp:SSP2331 or ssp:SSP0226 or ava:Ava_2443.

glycerol degradation V
- Phosphoenolpyruvate + Glycerone → Pyruvate + Glycerone-phosphate in the cytosol. Phosphoenolpyruvate:glycerone phosphotransferase (EC 2.7.1.121), encoded by cai:Caci_1098 or ssp:SSP2070 or ssp:SSP2069 or ssp:SSP0525 or ssp:SSP0526 or ssp:SSP2068.

Caprolactam degradation
- N-Cyclohexylformamide + H+ ⇌ Cyclohexyl isocyanide + H2O in the cytosol. N-cyclohexylformamide hydro-lyase (EC 4.2.1.103), encoded by mlg:CWB41_14540 or mtw:CQW49_21200.
- 2-Oxepanone + H2O → 6-Hydroxyhexanoate + H+ in the cytosol. epsilon-Caprolactone lactonohydrolase (EC 3.1.1.-, 3.1.1.17), encoded by cbw:RR42_s1723 or lmoi:VV02_08280 or seq:SZO_15360 or lyg:C1N55_02070.

Aminoacyl-tRNA biosynthesis
- Glu-tRNA(Gln) + H2O + ATP + L-Glutamine ⇌ Gln-tRNA(Gln) + ADP + Phosphate + L-Glutamate + H+ in the cytosol. Glu-Trna(Gln):L-Glutamine Amido-Ligase(Adp-Forming) (EC 6.3.5.7), encoded by ssp:SSP0890 or ssp:SSP0892 or ssp:SSP0891.
- Asn-tRNA(Asn) + ADP + Phosphate + L-Glutamate + 2 H+ ⇌ Asp-tRNA(Asn) + H2O + ATP + L-Glutamine in the cytosol. Asp-tRNA(Asn):L-glutamine amido-ligase (ADP-forming) (EC 6.3.5.6), encoded by ssp:SSP0890 or ssp:SSP0892 or ssp:SSP0891.

Tyrosine metabolism
- 3,4-Dihydroxymandelaldehyde + NADH + H+ ⇌ 3,4-Dihydroxyphenylethyleneglycol + NAD in the cytosol. 3,4-Dihydroxyphenylglycolaldehyde Reductase (EC 1.1.1.1), encoded by sca:SCA_2372 or ene:ENT_01630 or barn:D1092_04915 or reh:H16_B1699 or efa:EF0111 or ssp:SSP1623.
- 3-Fumarylpyruvate + H2O → Pyruvate + H+ + Fumarate in the cytosol. 3-Fumarylpyruvate Fumarylhydrolase (EC 3.7.1.-, 3.7.1.20, 3.7.1.5), encoded by far:ABE41_018105.

Retinol metabolism
- Retinol + NAD ⇌ Retinal + NADH + H+ in the cytosol. Retinol Dehydrogenase (EC 1.1.1.1, 1.1.1.105), encoded by sca:SCA_2372 or ene:ENT_01630 or barn:D1092_04915 or reh:H16_B1699 or efa:EF0111 or ssp:SSP1623.

superpathway of seleno-compound metabolism
- O-Acetyl-L-serine + Selenide ⇌ Acetate + Selenocysteine in the cytosol. O3-Acetyl-L-serine acetate-lyase (adding hydrogen sulfide) (EC 2.5.1.47), encoded by pfla:Pflav_073950 or ssp:SSP2243 or lmal:LM596_06435.

fatty acid beta-oxidation II (peroxisome)
- Hexanoyl-CoA + O2 → (2E)-Hexenoyl-CoA + H2O2 in the cytosol. Acyl-Coa Oxidase (EC 1.3.3.6), encoded by cld:CLSPO_c33020.

Polyketide sugar unit biosynthesis
- dTDP-3-amino-3,4,6-trideoxy-alpha-D-glucose + 2 S-Adenosyl-L-methionine → dTDP-alpha-D-desosamine + 2 S-Adenosyl-homocysteine + 2 H+ in the cytosol. S-Adenosyl-L-Methionine:Dtdp-3-Amino-3,4,6-Trideoxy-Alpha-D-Glucopyranose 3-N,N-Dimethyltransferase (EC 2.1.1.234), encoded by ams:AMIS_50600.

beta-alanine biosynthesis II
- ATP + CoA + Propionate → PPi + AMP + H+ + Propionyl-CoA in the cytosol. Propionate--Coa Ligase (EC 6.2.1.1, 6.2.1.17), encoded by ssp:SSP1030 or ssp:SSP2389.

C5-Branched dibasic acid metabolism
- Itaconate + ATP + CoA ⇌ Itaconyl-CoA + ADP + Phosphate in the cytosol. Itaconate--CoA ligase (ADP-forming) (EC 6.2.1.5), encoded by ssp:SSP1521 or ssp:SSP1520.

ribose phosphorylation
- Ribose ⇌ beta-D-Ribofuranose in the cytosol. D-Ribose Pyranase (EC 5.-.-.-, 5.4.99.-, 5.4.99.62), encoded by ssp:SSP1395.

Toluene degradation
- 2-Chloro-5-methyl-cis-dienelactone + H2O ⇌ 2-Chloro-5-methylmaleylacetate + H+ in the cytosol. Dienelactone Hydrolase (EC 3.1.1.45), encoded by dpg:DESPIGER_0862 or llu:AKJ09_01258.
- 3-Chloro-2-methylmaleylacetate + H+ → 3-Chloro-2-methyldienelactone + H2O in the cytosol. Dienelactone Hydrolase (EC 3.1.1.45), encoded by dpg:DESPIGER_0862 or llu:AKJ09_01258.

Biosynthesis of type II polyketide products
- (S)-Hemiketal → (S)-4-(3'-acetyl-5'-hydroxy-4'-oxo-1',4'-dihydronapthalen-2'-yl)-3-hydroxybutanoate in the cytosol. R09307, encoded by stre:GZL_08371.
- (S)-Hemiketal → (S)-DNPA + H2O in the cytosol. R09308 (EC 4.2.1.-), encoded by stre:GZL_08371.

molybdenum cofactor biosynthesis
- Molybdopterin + ATP ⇌ 5'-O-{[({[(5aR,8R,9aR)-2-amino-4-oxo-6-sulfanyl-7-sulfido-3,5,5a,8,9a,10-hexahydro-4H-pyrano[3,2-g]pteridin-8-yl]methoxy}phosphinato)oxy]phosphinato}adenosine + PPi in the cytosol. ATP:molybdopterin adenylyltransferase (EC 2.7.7.75), encoded by ssp:SSP0638.
- Molybdate + 5'-O-{[({[(5aR,8R,9aR)-2-amino-4-oxo-6-sulfanyl-7-sulfido-3,5,5a,8,9a,10-hexahydro-4H-pyrano[3,2-g]pteridin-8-yl]methoxy}phosphinato)oxy]phosphinato}adenosine + H+ ⇌ Mo-molybdopterin + H2O + AMP in the cytosol. Adenylyl-Molybdopterin:Molybdate Molybdate Transferase (Amp-Forming) (EC 2.10.1.1), encoded by aai:AARI_04680 or dsa:Desal_3184 or ssp:SSP0640 or iva:Isova_2221.

Phosphonate and phosphinate metabolism
- Demethylphosphinothricin + Acetyl-CoA ⇌ N-Adpt + CoA + H+ in the cytosol. acetyl-CoA:demethylphosphinothricin N-acetyltransferase (EC 2.3.1.-, 2.3.1.183), encoded by mmw:Mmwyl1_0493.

Biosynthesis of unsaturated fatty acids
- 3-Oxostearoyl-CoA + NADPH + H+ ⇌ 3-Hydroxystearoyl-CoA + NADP in the cytosol. rxn07573 (EC 1.1.1.-), encoded by pme:NATL1_05081 or sgn:SGRA_2894 or psey:GU243_13590 or sli:Slin_1373 or ssp:SSP1538 or ssp:SSP1485 or ssp:SSP1530.

Lysine degradation
- 5-Oxopentanoate + H2O + NAD ⇌ Glutarate + NADH + 2 H+ in the cytosol. glutarate-semialdehyde:NAD+ oxidoreductase (EC 1.2.1.20), encoded by ssp:SSP0188.
- D-Lysine + 2-Oxo acid ⇌ 2-Oxo-6-aminocaproate + D-Amino acid in the cytosol. D-Lysine:2-oxocarboxylate aminotransferase (EC 2.6.1.21), encoded by ssp:SSP1013.

Steroid biosynthesis
- 2 Farnesyldiphosphate → PPi + H+ + Presqualene diphosphate in the cytosol. Farnesyl-diphosphate:farnesyl-diphosphate farnesyltransferase (EC 2.5.1.-, 2.5.1.103, 2.5.1.21), encoded by sarl:SAP2_00930 or ssp:SSP1103.
- NADPH + Presqualene diphosphate → Supraene + NADP + PPi in the cytosol. SQS (EC 1.3.1.96, 2.5.1.21), encoded by ssp:SSP1103.

cyanate degradation
- H+ + H2CO3 ⇌ H2O + CO2 in the cytosol. Carbonic acid hydro-lyase (EC 4.2.1.1), encoded by alg:AQULUS_11450 or mrm:A7982_13556.

Arachidonic acid metabolism
- 15(S)-HPETE + 2 GSH → 15(S)-HETE + H2O + Oxidized glutathione in the cytosol. Glutathione: 15-HPETE oxidoreductase (EC 1.11.1.9), encoded by ssp:SSP1455.
- 5(S)-HPETE + 2 GSH → 5-HETE + H2O + Oxidized glutathione in the cytosol. Glutathione: 5-HPETE oxidoreductase (EC 1.11.1.9), encoded by ssp:SSP1455.

Biosynthesis of ansamycins
- Aminofructose 6-phosphate + ribose-5-phosphate ⇌ Iminoerythrose 4-phosphate + Sedoheptulose7-phosphate in the cytosol. 1-deoxy-1-imino-D-erythrose 4-phosphate synthase (EC 2.2.1.1), encoded by ssp:SSP1416 or apv:Apar_0129.

Carbon fixation in photosynthetic organisms
- D-fructose-6-phosphate + Glyceraldehyde3-phosphate ⇌ D-Xylulose5-phosphate + D-Erythrose4-phosphate in the cytosol. Transketolase, Putative (EC 2.2.1.1), encoded by ssp:SSP1416 or apv:Apar_0129.
- Glycerone-phosphate + D-Erythrose4-phosphate ⇌ Sedoheptulose 1,7-bisphosphate in the cytosol. Sedoheptulose 1,7-Bisphosphate D-Glyceraldehyde-3-Phosphate-Lyase (EC 4.1.2.-, 4.1.2.13), encoded by ssp:SSP0191 or ssp:SSP0759.

Ethylbenzene degradation
- Benzoyl acetyl-CoA + CoA ⇌ Benzoyl-CoA + Acetyl-CoA in the cytosol. R05506 (EC 2.3.1.-, 2.3.1.16), encoded by ssp:SSP2423.

Carbon fixation pathways in prokaryotes
- NADP + Propionyl-CoA ⇌ Acrylyl-CoA + NADPH + H+ in the cytosol. Propanoyl-Coa:Nadp+ 2-Oxidoreductase, Nucleus (EC 1.3.1.-, 1.3.1.84), encoded by ssp:SSP0533.

Biosynthesis of 12-, 14- and 16-membered macrolides
- dTDP-L-mycarose + Demethyllactenocin ⇌ Demethylmacrocin + dTDP in the cytosol. Dtdp-L-Mycarose:Demethyllactenocin 4'-O-Alpha-Mycarosyltransferase (EC 2.4.1.-), encoded by ag:AAD41824.

superpathway of ergosterol biosynthesis I
- NADPH + 2 Farnesyldiphosphate → NADP + 2 PPi + H+ + Supraene in the cytosol. Farnesyl-diphosphate farnesyltransferase (EC 2.5.1.21), encoded by ssp:SSP1103.

base-degraded thiamine salvage
- NH3 + Toxopyrimidine → (4-amino-2-methylpyrimidin-5-yl)methanaminium + H2O + H+ in the cytosol. 4-amino-5-aminomethyl-2-methylpyrimidine aminohydrolase (EC 3.5.99.2), encoded by ssp:SSP0789.

Dioxin degradation
- SALC + NADH + O2 + 2 H+ → H2O + NAD + CO2 + Catechol in the cytosol. Salicylate Nadh Oxygen Oxidoreductase 1 Hydroxylating Decarboxylating (EC 1.14.13.1), encoded by rgi:RGI145_17325.

Polycyclic aromatic hydrocarbon degradation
- 1-Hydroxy-2-naphthoate + NADH + O2 + 2 H+ → 1,2-Naphthalenediol + H2O + NAD + CO2 in the cytosol. 1-Hydroxy-2-Naphthoate,Nadh:Oxygen Oxidoreductase (2-Hydroxylating, Decarboxylating) (EC 1.14.13.1, 1.14.13.135), encoded by rgi:RGI145_17325.

Steroid degradation
- 1,4-Androstadiene-3,17-dione + NADH + O2 + H+ → 9alpha-Hydroxyandrosta-1,4-diene-3,17-dione + H2O + NAD in the cytosol. Androsta-1,4-Diene-3,17-Dione,Nadh:Oxygen Oxidoreductase (9Alpha-Hydroxylating) (EC 1.14.13.142), encoded by pput:L483_14105.

unsaturated, even numbered fatty acid beta-oxidation
- 3-Hydroxybutanoyl-CoA ⇌ H2O + Crotonyl-CoA in the cytosol. Atech2 (EC 4.2.1.119, 4.2.1.17, 4.2.1.55), encoded by dex:HWD60_13890.

enterobacterial common antigen biosynthesis
- UDP-N-acetylglucosamine + Undecaprenylphosphate ⇌ Undecaprenyl diphospho N-acetyl-glucosamine + UMP in the cytosol. Udp-N-Acetyl-D-Glucosamine:Undecaprenyl-Phosphate N-Acetyl-D-Glucosamine Phosphotransferase (EC 2.7.8.33), encoded by ssp:SSP1969.

Steroid hormone biosynthesis
- Estrone 3-sulfate + H2O → Estrone + Sulfate + H+ in the cytosol. Estrone 3-sulfate sulfohydrolase (EC 3.1.6.1, 3.1.6.2), encoded by vir:X953_15095.

L-lysine biosynthesis I
- Pyruvate + L-Aspartate4-semialdehyde → Dihydrodipicolinate + 2 H2O + H+ in the cytosol. L-Aspartate-4-Semialdehyde Hydro-Lyase (Adding Pyruvate And Cyclizing) (EC 4.2.1.52), no gene assigned.

nitrate reduction I (denitrification)
- Nitrite [extracellular] + Nitrate [extracellular] ⇌ Nitrite [cytosol] + Nitrate [cytosol]. nitrate transport in via nitrite antiport, no gene assigned.

poly(ribitol phosphate) wall teichoic acid biosynthesis I (B. subtilis)
- Undecaprenyl diphospho N-acetyl-glucosamine + UDP-N-acetyl-D-mannosamine ⇌ N-Acetyl-beta-D-mannosaminyl-1,4-N-acetyl-D- glucosaminyldiphosphoundecaprenol + UDP in the cytosol. Udp-N-Acetyl-D-Mannosamine:N-Acetyl-Beta-D-Glucosaminyldiphosphoundecaprenol Beta-1,4-N-Acetylmannosaminyltransferase (EC 2.4.1.187), no gene assigned.

rubber biosynthesis
- Isopentenyldiphosphate + Farnesyldiphosphate → trans,trans,cis-Geranylgeranyl diphosphate + PPi + H+ in the cytosol. Farnesyl Diphosphate:Isopentenyl Diphosphate Farnesyl Cistransferase (EC 2.5.1.-), no gene assigned.

iron reduction and absorption
- 2 Fe2+ [extracellular] ⇌ 2 Fe2+ [cytosol]. RXN-9458.ce, no gene assigned.

hydrogen production I
- 2 Oxidized-ferredoxins + NAD + 2 H2 ⇌ 2 Reduced-ferredoxins + NADH + 3 H+ in the cytosol. bifurcating [FeFe] hydrogenase (EC 1.12.1.4), no gene assigned.

capsaicin biosynthesis
- 9 NADPH + 8 H+ + Isobutyryl-CoA + 2 Malonyl-acyl-carrierprotein- ⇌ (E)-8-methyl-6-nonenoate + 5 H2O + 9 NADP + CoA + 2 ACP in the cytosol. rxn41088_c, no gene assigned.
- 3 H2O + H+ + Isobutyryl-CoA + 2 Malonyl-acyl-carrierprotein- ⇌ 4 O2 + CoA + 2 ACP + (E)-8-methyl-6-nonenoate in the cytosol. RXN-8926, no gene assigned.

nitrite-dependent anaerobic methane oxidation
- 2 NO ⇌ O2 + N2 in the cytosol. R09996, no gene assigned.

nitrogen fixation I (ferredoxin)
- 16 H2O + 16 ATP + N2 + 8 Reduced-ferredoxins ⇌ 16 ADP + 16 Phosphate + 2 NH3 + 6 H+ + H2 + 8 Oxidized-ferredoxins in the cytosol. NITROGENASE-RXN (EC 1.18.6.1), no gene assigned.

nitrogen fixation II (flavodoxin)
- H2O + ATP + 7 H+ + N2 + 6 Reduced-flavodoxins ⇌ ADP + Phosphate + 2 NH3 + 6 Oxidized-flavodoxins in the cytosol. Reduced Flavodoxin:Dinitrogen Oxidoreductase (Atp-Hydrolysing) (EC 1.19.6.1), no gene assigned.